Generated by homology with MetaCyc database (JunGeng/Microbiota-D3): TCA cycle IV (2-oxoglutarate decarboxylase)
Organism: Streptococcus vestibularis ATCC 49124
3 reactions and 2 genes.

- acetyl-CoA + oxaloacetate + H2O → citrate + coenzyme A + H+ in the system. citrate synthase (EC 2.3.3.16, 2.3.3.1), encoded by WP_003096900.1.
- citrate ⇌ cis-aconitate + H2O in the system. citrate hydro-lyase;citrate dehydratase;citrate hydro-lyase (cis-aconitate-forming);aconitase;aconitate hydratase;Cytoplasmic aconitate hydratase, encoded by WP_003096897.1.
- cis-aconitate + H2O ⇌ D-threo-isocitrate in the system. D-threo-isocitrate hydro-lyase (cis-aconitate-forming);aconitate hydratase;aconitase, encoded by WP_003096897.1.

Genes: WP_003096900.1, WP_003096897.1